D-Alanine metabolism in Zymomonas mobilis subsp. pomaceae (strain ATCC 29192 / JCM 10191 / NBRC 13757 / NCIMB 11200 / NRRL B-4491)
Subsystem of Path2Models BMID000000141356, a genome-scale metabolic model of Zymomonas mobilis subsp. pomaceae (strain ATCC 29192 / JCM 10191 / NBRC 13757 / NCIMB 11200 / NRRL B-4491). It holds 2 reactions and 2 genes.
The model assigns no subsystems; reactions are grouped by the KEGG pathway of their KEGG reaction, so a group may be only a fragment of its pathway. Arrows are two-way because the pipeline did not curate directions.

- H(+) + D-alanyl-D-alanine + ADP + phosphate <-> 2 D-alanine zwitterion + ATP in the intracellular. D-alanine:D-alanine ligase (ADP-forming) (EC 6.3.2.4), encoded by Zymop_0429.
- D-alanine zwitterion <-> L-alanine zwitterion in the intracellular. alanine racemase (EC 5.1.1.1), encoded by Zymop_1516.

Genes: Zymop_0429, Zymop_1516